AGORA2 Acinetobacter baumannii ABNIH14: Inositol phosphate metabolism
Organism: Acinetobacter baumannii ABNIH14
3 reactions and 1 gene.

1. Myo-Inositol 1-Phosphatase (MI1PP), EC 3.1.3.25
   Water + 1D-myo-inositol 1-phosphate(2-) -> myo-inositol + hydrogenphosphate  (cytosol)
   Genes: ABNIH14_RS24125
   Rhea 27673; KEGG R01185; MetaNetX MNXR101570

2. Myo-Inositol 3-Phosphatase (MI3PP), EC 3.1.3.25
   Water + 1D-myo-inositol 3-phosphate(2-) -> myo-inositol + hydrogenphosphate  (cytosol)
   Genes: ABNIH14_RS24125
   Rhea 30742; KEGG R01187; MetaNetX MNXR101574

3. Myo-Inositol 4-Phosphatase (MI4PP), EC 3.1.3.25
   Water + 1D-myo-inositol 4-phosphate(2-) -> myo-inositol + hydrogenphosphate  (cytosol)
   Genes: ABNIH14_RS24125
   Rhea 30738; KEGG R01186; MetaNetX MNXR101579